One subsystem of Scybalousia_sp900543675_corn_gapFilled_adapted (ParkinsonLab/Chicken_microbiome), a genome-scale metabolic model of an organism or community that the file does not name: 4 reactions and 1 gene.
The model file names no subsystems; reactions are grouped by the subsystem or pathway that their identifiers have in BiGG, VMH, KEGG or MetaCyc, so a group may be only a fragment of its pathway.

reaction | equation | compartment | EC | gene rule | PMID
Anaerobic Adenosine desoxribonucleotide-triphosphate reductase | H+ + ATP + Formate → H2O + CO2 + dATP | cytosol | 1.1.98.6 | k141_770_12397_14847 | -
Anaerobic Cytosine desoxribonucleotide-triphosphate reductase | H+ + CTP + Formate → H2O + CO2 + dCTP | cytosol | 1.1.98.6 | k141_770_12397_14847 | -
Anaerobic Guanine desoxribonucleotide-triphosphate reductase | H+ + GTP + Formate → H2O + CO2 + dGTP | cytosol | 1.1.98.6 | k141_770_12397_14847 | -
Anaerobic Uridine desoxribonucleotide-triphosphate reductase | H+ + UTP + Formate → H2O + CO2 + dUTP | cytosol | 1.1.98.6 | k141_770_12397_14847 | -

Subsystem: pyrimidine deoxyribonucleotides de novo biosynthesis II